Cardiolipin Biosynthesis CL(14:0/15:0/i-21:0/25:0) (SMP0199647, PW201340)

Organism: Homo sapiens
Category: Metabolite Pathway / Metabolic

Description
Cardiolipin (CL) is an important component of the inner mitochondrial membrane where it constitutes about 20% of the total lipid composition. It is essential for the optimal function of numerous enzymes that are involved in mitochondrial energy metabolism (Wikipedia). Cardiolipin biosynthesis occurs mainly in the mitochondria, but there also exists an alternative synthesis route for CDP-diacylglycerol that takes place in the endoplasmic reticulum. This second route may supplement this pathway. All membrane-localized enzymes are coloured dark green in the image. First, dihydroxyacetone phosphate (or glycerone phosphate) from glycolysis is used by the cytosolic enzyme glycerol-3-phosphate dehydrogenase [NAD(+)] to synthesize sn-glycerol 3-phosphate. Second, the mitochondrial outer membrane enzyme glycerol-3-phosphate acyltransferase esterifies an acyl-group to the sn-1 position of sn-glycerol 3-phosphate to form 1-acyl-sn-glycerol 3-phosphate (lysophosphatidic acid or LPA). Third, the enzyme 1-acyl-sn-glycerol-3-phosphate acyltransferase converts LPA into phosphatidic acid (PA or 1,2-diacyl-sn-glycerol 3-phosphate) by esterifying an acyl-group to the sn-2 position of the glycerol backbone. PA is then transferred to the inner mitochondrial membrane to continue cardiolipin synthesis. Fourth, magnesium-dependent phosphatidate cytidylyltransferase catalyzes the conversion of PA into CDP-diacylglycerol. Fifth, CDP-diacylglycerol--glycerol-3-phosphate 3-phosphatidyltransferase synthesizes phosphatidylglycerophosphate (PGP). Sixth, phosphatidylglycerophosphatase and protein-tyrosine phosphatase dephosphorylates PGP to form phosphatidylglycerol (PG). Last, cardiolipin synthase catalyzes the synthesis of cardiolipin by transferring a phosphatidyl group from a second CDP-diacylglycerol to PG. It requires a divalent metal cation cofactor.

References
PMID 16678169, PMID 21173190, PMID 22409430, PMID 18238778, PMID 24549054, PMID 7772607, PMID 14702039, PMID 17974005